AGORA 1.03 Clostridium butyricum DSM 10702: Pyrimidine catabolism
Organism: Clostridium butyricum DSM 10702
17 reactions and 12 genes.

- dCMP + H2O + H+ ⇌ dUMP + Ammonium in the cytosol. DCMP Deaminase (EC 3.5.4.12), encoded by g.31994.CDS.2238.
- dUMP + H2O → Deoxyuridine + phosphate in the cytosol. 5-Nucleotidase (dUMP) (EC 3.1.3.5, 3.1.3.89), encoded by g.31994.CDS.1564.
- 5,6-dihydrouracil + H2O → N-carbamoyl-beta-alaninate + H+ in the cytosol. Dihydropyrimidinase (5, 6-Dihydrouracil) (EC 3.5.2.2), encoded by g.31994.CDS.1902 or g.31994.CDS.3503.
- N-carbamoyl-beta-alaninate + H2O + 2 H+ → beta-alanine + CO2 + Ammonium in the cytosol. B-Ureidopropionase (EC 3.5.1.6), encoded by g.31994.CDS.808 or g.31994.CDS.3081.
- 5,6-dihydrothymine + H2O → 3-Ureidoisobutyrate + H+ in the cytosol. Dihydropyrimidinase (Dihydrothymine) (EC 3.5.2.2), encoded by g.31994.CDS.1902 or g.31994.CDS.3503.
- 3-Ureidoisobutyrate + H2O + 2 H+ → D-3-Amino-isobutanoate + CO2 + Ammonium in the cytosol. Beta-Ureidopropionase (D-3-Amino-Isobutanoate Forming), encoded by g.31994.CDS.808 or g.31994.CDS.3081.
- 5,6-dihydrouracil + NADP+ ⇌ H+ + NADPH + uracil in the cytosol. Dihydrouracil Dehydrogenase (NADP) (EC 1.3.1.2), encoded by g.31994.CDS.3957.
- phosphate + Uridine ⇌ alpha-D-Ribose 1-phosphate + uracil in the cytosol. Pyrimidine-Nucleoside Phosphorylase (Uracil) (EC 2.4.2.2, 2.4.2.3), encoded by g.31994.CDS.324 or g.31994.CDS.3043.
- cytosine + alpha-D-Ribose 1-phosphate ⇌ Cytidine + phosphate in the cytosol. pyrimidine nucleoside phosphorylase cytosine, encoded by g.31994.CDS.3043.
- Cytidine + H2O + H+ → Ammonium + Uridine in the cytosol. Cytidine Deaminase (EC 3.5.4.5), encoded by g.31994.CDS.3457 or g.31994.CDS.394.
- 5,6-dihydrothymine + NADP+ ⇌ H+ + NADPH + Thymine in the cytosol. Dihydrothymin Dehydrogenase (NADP) (EC 1.3.1.2), encoded by g.31994.CDS.3957.
- dUTP + H2O → dUMP + H+ + Diphosphate in the cytosol. DUTP Diphosphatase (EC 3.6.1.-, 3.6.1.23, 3.6.1.9), encoded by g.31994.CDS.882.
- H2O + UMP → phosphate + Uridine in the cytosol. 5-Nucleotidase (UMP) (EC 3.1.3.5), encoded by g.31994.CDS.1564.
- dCMP + H2O → Deoxycytidine + phosphate in the cytosol. 5-Nucleotidase (dCMP) (EC 3.1.3.5, 3.1.3.89), encoded by g.31994.CDS.1564.
- Deoxycytidine + H2O + H+ → Deoxyuridine + Ammonium in the cytosol. Deoxycytidine Deaminase (EC 3.5.4.5), encoded by g.31994.CDS.3457 or g.31994.CDS.394.
- CMP + H2O → Cytidine + phosphate in the cytosol. 5-Nucleotidase (CMP) (EC 3.1.3.5, 3.1.3.91), encoded by g.31994.CDS.1564.
- dTMP + H2O → phosphate + Thymidine in the cytosol. 5-Nucleotidase (dTMP) (EC 3.1.3.35, 3.1.3.5, 3.1.3.89), encoded by g.31994.CDS.1564.